eciSM966_batch (ecModels, model): Phenylalanine, tyrosine and tryptophan biosynthesis
Organism: an organism that the file does not name
33 reactions and 14 genes.

- D-erythrose 4-phosphate + H2O + phosphoenolpyruvate => pmet_r_0824 in the cytoplasm. Phosphoenolpyruvate:D-erythrose-4-phosphate C-(1-carboxyvinyl)transferase (phosphate hydrolysing, 2-carboxy-2-oxoethyl-forming) (arm), encoded by ARO3 [KLMA_40107] or ARO4 [KLMA_20414].
- pmet_r_0824 + 2.2769e-06 prot_W0TBD2 => 7-phospho-2-dehydro-3-deoxy-D-arabino-heptonic acid + phosphate in the cytoplasm. Phosphoenolpyruvate:D-erythrose-4-phosphate C-(1-carboxyvinyl)transferase (phosphate hydrolysing, 2-carboxy-2-oxoethyl-forming) (No1), encoded by ARO3 [KLMA_40107].
- 7-phospho-2-dehydro-3-deoxy-D-arabino-heptonic acid + 8.9606e-07 prot_W0T9T0 => 3-dehydroquinate + phosphate in the cytoplasm. 2-Dehydro-3-deoxy-D-arabino-heptonate 7-phosphate phosphate-lyase (cyclyzing) (No1), encoded by ARO1 [KLMA_40161].
- 3-dehydroquinate + 8.9606e-07 prot_W0T9T0 => 3-dehydroshikimate + H2O in the cytoplasm. 3-Dehydroquinate hydro-lyase (No1), encoded by ARO1 [KLMA_40161].
- 3-dehydroshikimate + H+ + NADPH + 2.898e-06 prot_W0T9T0 => NADP(+) + shikimate in the cytoplasm. Shikimate:NADP+ 3-oxidoreductase (reversible) (No1), encoded by ARO1 [KLMA_40161].
- NADP(+) + prephenate + 1.0562e-05 prot_W0T6M2 => 3-(4-hydroxyphenyl)pyruvate + CO2 + NADPH in the cytoplasm. Prephenate:NADP+ oxidoreductase(decarboxylating) (No1), encoded by TYR1 [KLMA_10819].
- NADP(+) + shikimate + 4.6296e-06 prot_W0T9T0 => 3-dehydroshikimate + H+ + NADPH in the cytoplasm. Shikimate:NADP+ 3-oxidoreductase (No1), encoded by ARO1 [KLMA_40161].
- 3-dehydroshikimate + H2O + 2.898e-06 prot_W0T9T0 => 3-dehydroquinate in the cytoplasm. 3-Dehydroquinate hydro-lyase (reversible) (No1), encoded by ARO1 [KLMA_40161].
- ATP + shikimate + 4.6296e-06 prot_W0T9T0 => 3-phosphoshikimic acid + ADP + H+ in the cytoplasm. ATP:shikimate 3-phosphotransferase (No1), encoded by ARO1 [KLMA_40161].
- 3-phosphoshikimic acid + phosphoenolpyruvate + 8.2672e-06 prot_W0T9T0 => 5-O-(1-carboxyvinyl)-3-phosphoshikimic acid + phosphate in the cytoplasm. Phosphoenolpyruvate:3-phosphoshikimate 5-O-(1-carboxyvinyl)-transferase (No1), encoded by ARO1 [KLMA_40161].
- 5-O-(1-carboxyvinyl)-3-phosphoshikimic acid + 0.00031928 prot_W0TGD1 => chorismate + phosphate in the cytoplasm. 5-O-(1-Carboxyvinyl)-3-phosphoshikimate phosphate-lyase (chorismate-forming) (No1), encoded by ARO2 [KLMA_80099].
- ammonium + chorismate + 0.00047893 prot_W0TB78 + 0.00047893 prot_W0TGZ5 => anthranilate + H+ + H2O + pyruvate in the cytoplasm. chorismate pyruvate-lyase (amino-accepting; anthranilate-forming) (No1), encoded by TRP2 [KLMA_80344] and TRP3 [KLMA_30029].
- anthranilate + PRPP + 9.5785e-05 prot_W0T5M3 => diphosphate + N-(5-phospho-beta-D-ribosyl)anthranilate in the cytoplasm. N-(5-Phospho-D-ribosyl)anthranilate:pyrophosphate phosphoribosyl-transferase (No1), encoded by TRP4 [KLMA_20454].
- N-(5-phospho-beta-D-ribosyl)anthranilate => pmet_r_0832 in the cytoplasm. N-(5-Phospho-beta-D-ribosyl)anthranilate ketol-isomerase (arm), encoded by TRP1 [KLMA_60130] or TRP3 [KLMA_30029].
- pmet_r_0832 + 4.0258e-06 prot_W0TF44 => 1-(2-carboxyphenylamino)-1-deoxy-D-ribulose 5-phosphate in the cytoplasm. N-(5-Phospho-beta-D-ribosyl)anthranilate ketol-isomerase (No1), encoded by TRP1 [KLMA_60130].
- 1-(2-carboxyphenylamino)-1-deoxy-D-ribulose 5-phosphate + H+ + 2.5025e-05 prot_W0TB78 => 1-C-(indol-3-yl)glycerol 3-phosphate + CO2 + H2O in the cytoplasm. 1-(2-Carboxyphenylamino)-1-deoxy-D-ribulose-5-phosphate carboxy-lyase(cyclizing) (No1), encoded by TRP3 [KLMA_30029].
- 1-C-(indol-3-yl)glycerol 3-phosphate + 5.76183e-06 prot_W0T8T6 => D-glyceraldehyde 3-phosphate + indole in the cytoplasm. (1S,2R)-1-C-(indol-3-yl)glycerol 3-phosphate D-glyceraldehyde-3-phosphate-lyase (No1), encoded by TRP5 [KLMA_20046].
- indole + L-serine + 5.76183e-06 prot_W0T8T6 => H2O + L-tryptophan in the cytoplasm. L-serine hydro-lyase (adding indole; L-tryptophan-forming) (No1), encoded by TRP5 [KLMA_20046].
- 1-(2-carboxyphenylamino)-1-deoxy-D-ribulose 5-phosphate => pmet_r_0832_REV in the cytoplasm. N-(5-Phospho-beta-D-ribosyl)anthranilate ketol-isomerase (reversible) (arm), encoded by TRP1 [KLMA_60130] or TRP3 [KLMA_30029].
- 4.0258e-06 prot_W0TF44 + pmet_r_0832_REV => N-(5-phospho-beta-D-ribosyl)anthranilate in the cytoplasm. N-(5-Phospho-beta-D-ribosyl)anthranilate ketol-isomerase (reversible) (No1), encoded by TRP1 [KLMA_60130].
- 2.5025e-05 prot_W0TB78 + pmet_r_0832_REV => N-(5-phospho-beta-D-ribosyl)anthranilate in the cytoplasm. N-(5-Phospho-beta-D-ribosyl)anthranilate ketol-isomerase (reversible) (No2), encoded by TRP3 [KLMA_30029].
- 2.5025e-05 prot_W0TB78 + pmet_r_0832 => 1-(2-carboxyphenylamino)-1-deoxy-D-ribulose 5-phosphate in the cytoplasm. N-(5-Phospho-beta-D-ribosyl)anthranilate ketol-isomerase (No2), encoded by TRP3 [KLMA_30029].
- chorismate + L-glutamine + 0.00047893 prot_W0TB78 + 0.00047893 prot_W0TGZ5 => anthranilate + H+ + L-glutamate + pyruvate in the cytoplasm. Chorismate pyruvate-lyase (amino-accepting) (No1), encoded by TRP2 [KLMA_80344] and TRP3 [KLMA_30029].
- chorismate + 7.6947e-07 prot_W0THU4 => prephenate in the cytoplasm. Chorismate pyruvatemutase (No1), encoded by ARO7 [KLMA_80332].
- H+ + prephenate + 1.4378e-07 prot_W0TF75 => CO2 + H2O + keto-phenylpyruvate in the cytoplasm. prephenate hydro-lyase (decarboxylating; phenylpyruvate-forming) (No1), encoded by PHA2 [KLMA_70162].
- H+ + L-aspartate + prephenate => pmet_r_0823_REV in the cytoplasm. L-arogenate:2-oxoglutarate aminotransferase (reversible) (arm), encoded by AAT1 [KLMA_20153] or AAT2 [KLMA_40083].
- 8.6266e-07 prot_W0T718 + pmet_r_0823_REV => L-arogenate + oxaloacetate in the cytoplasm. L-arogenate:2-oxoglutarate aminotransferase (reversible) (No1), encoded by AAT1 [KLMA_20153].
- L-arogenate + oxaloacetate => pmet_r_0823 in the cytoplasm. L-arogenate:2-oxoglutarate aminotransferase (arm), encoded by AAT1 [KLMA_20153] or AAT2 [KLMA_40083].
- 4.8393e-07 prot_W0T718 + pmet_r_0823 => H+ + L-aspartate + prephenate in the cytoplasm. L-arogenate:2-oxoglutarate aminotransferase (No1), encoded by AAT1 [KLMA_20153].
- 4.8393e-07 prot_W0T8Z5 + pmet_r_0823 => H+ + L-aspartate + prephenate in the cytoplasm. L-arogenate:2-oxoglutarate aminotransferase (No2), encoded by AAT2 [KLMA_40083].
- L-arogenate + 1.4378e-07 prot_W0TF75 => CO2 + H2O + L-phenylalanine in the cytoplasm. L-arogenate hydro-lyase (decarboxylating; L-phenylalanine-forming) (No1), encoded by PHA2 [KLMA_70162].
- 8.6266e-07 prot_W0T8Z5 + pmet_r_0823_REV => L-arogenate + oxaloacetate in the cytoplasm. L-arogenate:2-oxoglutarate aminotransferase (reversible) (No2), encoded by AAT2 [KLMA_40083].
- pmet_r_0824 + 2.2769e-06 prot_W0T5I6 => 7-phospho-2-dehydro-3-deoxy-D-arabino-heptonic acid + phosphate in the cytoplasm. Phosphoenolpyruvate:D-erythrose-4-phosphate C-(1-carboxyvinyl)transferase (phosphate hydrolysing, 2-carboxy-2-oxoethyl-forming) (No2), encoded by ARO4 [KLMA_20414].

Genes: TRP5, PHA2, TRP2, TRP3, TRP4, ARO2, ARO7, TYR1, AAT1, AAT2, ARO3, ARO4, ARO1, TRP1